Biosynthesis of secondary metabolites - Spiroplasma phoeniceum
KEGG pathway sphh01110
Organism: Spiroplasma phoeniceum (Prokaryotes > Bacteria > Mycoplasmatota > Spiroplasma)
Projected from a reference pathway through KEGG orthologs, so not all of it need apply to this organism.
Class: Pathway map

C5 isoprenoid biosynthesis, non-mevalonate pathway (module M00096, partly present):
(1) D-Glyceraldehyde 3-phosphate + Pyruvate <=> 1-Deoxy-D-xylulose 5-phosphate. Pyruvate + D-Glyceraldehyde 3-phosphate <=> 1-Deoxy-D-xylulose 5-phosphate + CO2 (R05636, EC 2.2.1.7). Catalysed by 1-deoxy-D-xylulose-5-phosphate synthase: SDAV_001462.
(2) 1-Deoxy-D-xylulose 5-phosphate <=> 2-C-Methyl-D-erythritol 4-phosphate. 2-C-Methyl-D-erythritol 4-phosphate + NADP+ <=> 1-Deoxy-D-xylulose 5-phosphate + NADPH + H+ (R05688, EC 1.1.1.267). Catalysed by 1-deoxy-D-xylulose-5-phosphate reductoisomerase: SDAV_00573.
(3) 2-C-Methyl-D-erythritol 4-phosphate <=> 4-(Cytidine 5'-diphospho)-2-C-methyl-D-erythritol. 2-C-Methyl-D-erythritol 4-phosphate + CTP <=> 4-(Cytidine 5'-diphospho)-2-C-methyl-D-erythritol + Diphosphate (R05633, EC 2.7.7.60). Catalysed by 2-C-methyl-D-erythritol 4-phosphate cytidylyltransferase: SDAV_001173.
(4) 4-(Cytidine 5'-diphospho)-2-C-methyl-D-erythritol <=> 2-Phospho-4-(cytidine 5'-diphospho)-2-C-methyl-D-erythritol. 4-(Cytidine 5'-diphospho)-2-C-methyl-D-erythritol + ATP <=> 2-Phospho-4-(cytidine 5'-diphospho)-2-C-methyl-D-erythritol + ADP (R05634, EC 2.7.1.148). Catalysed by 4-diphosphocytidyl-2-C-methyl-D-erythritol kinase: SDAV_002222.
(5) 2-Phospho-4-(cytidine 5'-diphospho)-2-C-methyl-D-erythritol <=> 2-C-Methyl-D-erythritol 2,4-cyclodiphosphate. 2-Phospho-4-(cytidine 5'-diphospho)-2-C-methyl-D-erythritol <=> 2-C-Methyl-D-erythritol 2,4-cyclodiphosphate + CMP (R05637, EC 4.6.1.12). Catalysed by 2-C-methyl-D-erythritol 2,4-cyclodiphosphate synthase: SDAV_00886.
(6) 2-C-Methyl-D-erythritol 2,4-cyclodiphosphate <=> 1-Hydroxy-2-methyl-2-butenyl 4-diphosphate. 2-C-Methyl-D-erythritol 2,4-cyclodiphosphate + 2 Reduced ferredoxin <=> 1-Hydroxy-2-methyl-2-butenyl 4-diphosphate + H2O + 2 Oxidized ferredoxin (R08689, EC 1.17.7.1). Catalysed by (E)-4-hydroxy-3-methylbut-2-enyl-diphosphate synthase: SDAV_001321. Alternatively: 1-Hydroxy-2-methyl-2-butenyl 4-diphosphate + H2O + Oxidized flavodoxin <=> 2-C-Methyl-D-erythritol 2,4-cyclodiphosphate + Reduced flavodoxin (R10859, EC 1.17.7.3). Catalysed by (E)-4-hydroxy-3-methylbut-2-enyl-diphosphate synthase: SDAV_001321.
(7) 1-Hydroxy-2-methyl-2-butenyl 4-diphosphate <=> Isopentenyl diphosphate. 1-Hydroxy-2-methyl-2-butenyl 4-diphosphate + 2 Reduced ferredoxin + 2 H+ <=> Isopentenyl diphosphate + 2 Oxidized ferredoxin + H2O (R05884, EC 1.17.7.4). Catalysed by 4-hydroxy-3-methylbut-2-en-1-yl diphosphate reductase: SDAV_00563.
(8) Isopentenyl diphosphate <=> Dimethylallyl diphosphate. Reaction R01123. No gene is listed for this step.

Further reactions:
* Glycine <=> L-Serine. 5,10-Methylenetetrahydrofolate + Glycine + H2O <=> Tetrahydrofolate + L-Serine (R00945, EC 2.1.2.1). Catalysed by glycine hydroxymethyltransferase: SDAV_002177.
* 5-Amino-6-(5'-phospho-D-ribitylamino)uracil <=> 5-Amino-6-(1-D-ribitylamino)uracil. 5-Amino-6-(5'-phospho-D-ribitylamino)uracil + H2O <=> 5-Amino-6-(1-D-ribitylamino)uracil + Orthophosphate (R07280, EC 3.1.3.104). Catalysed by 5-amino-6-(5-phospho-D-ribitylamino)uracil phosphatase: SDAV_001942.
* Riboflavin <=> FMN. ATP + Riboflavin <=> ADP + FMN (R00549, EC 2.7.1.26). Catalysed by riboflavin kinase / FMN adenylyltransferase: SDAV_001586.
* FMN <=> FAD. ATP + FMN <=> Diphosphate + FAD (R00161, EC 2.7.7.2). Catalysed by riboflavin kinase / FMN adenylyltransferase: SDAV_001586.
* Anthraniloyl-CoA <=> 2-Methylquinolin-4-ol. Anthraniloyl-CoA + 2 Malonyl-CoA <=> 2-Methylquinolin-4-ol + 3 CO2 + 3 CoA (R12049, EC 2.3.1.-). Catalysed by acyl carrier protein: SDAV_002002.
* L-Methionine <=> S-Adenosyl-L-methionine. Orthophosphate + Diphosphate + S-Adenosyl-L-methionine <=> ATP + L-Methionine + H2O (R00177, EC 2.5.1.6). Catalysed by S-adenosylmethionine synthetase: SDAV_001008.
* Carbamoyl phosphate <=> L-Citrulline. Carbamoyl phosphate + L-Ornithine <=> Orthophosphate + L-Citrulline (R01398, EC 2.1.3.3). Catalysed by ornithine carbamoyltransferase: SDAV_00874.
* trans,trans-Farnesyl diphosphate <=> di-trans,poly-cis-Undecaprenyl diphosphate. trans,trans-Farnesyl diphosphate + 8 Isopentenyl diphosphate <=> di-trans,poly-cis-Undecaprenyl diphosphate + 8 Diphosphate (R06447, EC 2.5.1.31). Catalysed by undecaprenyl diphosphate synthase: SDAV_00575.
* Pyruvate <=> Phosphoenolpyruvate. ATP + Pyruvate <=> ADP + Phosphoenolpyruvate (R00200, EC 2.7.1.40). Catalysed by pyruvate kinase: SDAV_001642.
* Pyruvate <=> Acetyl-CoA. Pyruvate + CoA + NAD+ <=> Acetyl-CoA + CO2 + NADH + H+ (R00209, EC 1.2.1.104). Catalysed by pyruvate dehydrogenase E1 component subunit alpha: SDAV_00717.
* Dimethylallyl diphosphate <=> tRNA containing 6-isopentenyladenosine. Dimethylallyl diphosphate + tRNA adenine <=> Diphosphate + tRNA containing 6-isopentenyladenosine (R01122, EC 2.5.1.75). Catalysed by tRNA dimethylallyltransferase: SDAV_001538.
* Dimethylallyl diphosphate <=> 1-Hydroxy-2-methyl-2-butenyl 4-diphosphate. Dimethylallyl diphosphate + 2 Oxidized ferredoxin + H2O <=> 1-Hydroxy-2-methyl-2-butenyl 4-diphosphate + 2 Reduced ferredoxin + 2 H+ (R08210, EC 1.17.7.4). Catalysed by 4-hydroxy-3-methylbut-2-en-1-yl diphosphate reductase: SDAV_00563.
* 3-Phospho-D-glycerate <=> 3-Phospho-D-glyceroyl phosphate. ATP + 3-Phospho-D-glycerate <=> ADP + 3-Phospho-D-glyceroyl phosphate (R01512, EC 2.7.2.3). Catalysed by phosphoglycerate kinase: SDAV_00937.
* 2-Phospho-D-glycerate <=> Phosphoenolpyruvate. 2-Phospho-D-glycerate <=> Phosphoenolpyruvate + H2O (R00658, EC 4.2.1.11). Catalysed by enolase 1/2/3: SDAV_001792.
* 2-Phospho-D-glycerate <=> 3-Phospho-D-glycerate (R01518, EC 5.4.2.12). Catalysed by 2,3-bisphosphoglycerate-independent phosphoglycerate mutase: SDAV_00677.
* Ammonia <=> Carbamoyl phosphate. ATP + Ammonia + HCO3- <=> ADP + Carbamoyl phosphate + H2O (R00150, EC 2.7.2.2). Catalysed by carbamate kinase: SDAV_00872.
* Phosphatidate <=> CDP-diacylglycerol. CTP + Phosphatidate <=> Diphosphate + CDP-diacylglycerol (R01799, EC 2.7.7.41). Catalysed by phosphatidate cytidylyltransferase: SDAV_00574.
* Phosphatidate <=> 1-Acyl-sn-glycerol 3-phosphate. Phosphatidate + CoA <=> 1-Acyl-sn-glycerol 3-phosphate + Acyl-CoA (R02241, EC 2.3.1.51). Catalysed by 1-acyl-sn-glycerol-3-phosphate acyltransferase: SDAV_00520.
* sn-Glycerol 3-phosphate <=> Glycerone phosphate. sn-Glycerol 3-phosphate + NAD+ <=> Glycerone phosphate + NADH + H+ (R00842, EC 1.1.1.94). Catalysed by glycerol-3-phosphate dehydrogenase (NAD(P)+): SDAV_00681.
* sn-Glycerol 3-phosphate <=> Glycerone phosphate. sn-Glycerol 3-phosphate + NADP+ <=> Glycerone phosphate + NADPH + H+ (R00844, EC 1.1.1.94). Catalysed by glycerol-3-phosphate dehydrogenase (NAD(P)+): SDAV_00681.
* sn-Glycerol 3-phosphate <=> 1-Acyl-sn-glycerol 3-phosphate. Acyl phosphate + sn-Glycerol 3-phosphate <=> 1-Acyl-sn-glycerol 3-phosphate + Orthophosphate (R12241, EC 2.3.1.275). Catalysed by acyl phosphate:glycerol-3-phosphate acyltransferase: SDAV_001443.
* D-Ribulose 5-phosphate <=> D-Xylulose 5-phosphate (R01529, EC 5.1.3.1). Catalysed by ribulose-phosphate 3-epimerase: SDAV_001826.
* D-Fructose 6-phosphate <=> D-Fructose 1,6-bisphosphate. ATP + D-Fructose 6-phosphate <=> ADP + D-Fructose 1,6-bisphosphate (R00756, EC 2.7.1.11). Catalysed by 6-phosphofructokinase 1: SDAV_001643.
* D-Fructose 1,6-bisphosphate <=> Glycerone phosphate + D-Glyceraldehyde 3-phosphate (R01068, EC 4.1.2.13). Catalysed by fructose-bisphosphate aldolase, class II: SDAV_002219.
* D-Glyceraldehyde 3-phosphate <=> Glycerone phosphate (R01015, EC 5.3.1.1). Catalysed by triosephosphate isomerase (TIM): SDAV_00916.
* D-Glyceraldehyde 3-phosphate <=> 3-Phospho-D-glyceroyl phosphate. D-Glyceraldehyde 3-phosphate + Orthophosphate + NAD+ <=> 3-Phospho-D-glyceroyl phosphate + NADH + H+ (R01061, EC 1.2.1.12). Catalysed by glyceraldehyde 3-phosphate dehydrogenase (phosphorylating): SDAV_00905.
* D-Glyceraldehyde 3-phosphate + D-Fructose 6-phosphate <=> D-Erythrose 4-phosphate + D-Xylulose 5-phosphate. D-Fructose 6-phosphate + D-Glyceraldehyde 3-phosphate <=> D-Erythrose 4-phosphate + D-Xylulose 5-phosphate (R01067, EC 2.2.1.1). Catalysed by transketolase: SDAV_001370, SDAV_001452.
* D-Glyceraldehyde 3-phosphate + Sedoheptulose 7-phosphate <=> D-Xylulose 5-phosphate + D-Ribose 5-phosphate. Sedoheptulose 7-phosphate + D-Glyceraldehyde 3-phosphate <=> D-Ribose 5-phosphate + D-Xylulose 5-phosphate (R01641, EC 2.2.1.1). Catalysed by transketolase: SDAV_001370, SDAV_001452.
* D-Ribose 5-phosphate <=> 5-Phospho-alpha-D-ribose 1-diphosphate. ATP + D-Ribose 5-phosphate <=> AMP + 5-Phospho-alpha-D-ribose 1-diphosphate (R01049, EC 2.7.6.1). Catalysed by ribose-phosphate pyrophosphokinase: SDAV_00944.
* D-Ribose 5-phosphate <=> D-Ribulose 5-phosphate (R01056, EC 5.3.1.6). Catalysed by ribose 5-phosphate isomerase B: SDAV_00949.
* D-Fructose 6-phosphate <=> D-Fructose 1,6-bisphosphate. D-Fructose 1,6-bisphosphate + H2O <=> D-Fructose 6-phosphate + Orthophosphate (R00762, EC 3.1.3.11). Catalysed by fructose-1,6-bisphosphatase II: SDAV_001983.
* L-Arginine <=> L-Citrulline. L-Arginine + H2O <=> L-Citrulline + Ammonia (R00552, EC 3.5.3.6). Catalysed by arginine deiminase: SDAV_00875.
* Agmatine <=> N-Carbamoylputrescine. Agmatine + H2O <=> N-Carbamoylputrescine + Ammonia (R01416, EC 3.5.3.12). Catalysed by agmatine deiminase: SDAV_001639.
* D-Glucose 1-phosphate <=> alpha-D-Glucose 6-phosphate (R00959, EC 5.4.2.2). Catalysed by phosphoglucomutase: SDAV_00722.
* alpha-D-Glucose 6-phosphate <=> beta-D-Glucose 6-phosphate (R02739, EC 5.3.1.9). Catalysed by glucose-6-phosphate isomerase: SDAV_00860.
* alpha-D-Glucose 6-phosphate <=> beta-D-Fructose 6-phosphate (R02740, EC 5.3.1.9). Catalysed by glucose-6-phosphate isomerase: SDAV_00860.
* alpha-D-Glucose 6-phosphate <=> D-Fructose 6-phosphate (R13199, EC 5.3.1.9). Catalysed by glucose-6-phosphate isomerase: SDAV_00860.
* D-Glucose 1-phosphate <=> D-Glucose 6-phosphate (R08639, EC 5.4.2.2). Catalysed by phosphoglucomutase: SDAV_00722.
* D-Glucose 6-phosphate <=> D-Glucose. ATP + D-Glucose <=> ADP + D-Glucose 6-phosphate (R00299, EC 2.7.1.2). Catalysed by glucokinase: SDAV_001101.
* D-Glucose 6-phosphate <=> D-Fructose 6-phosphate (R00771, EC 5.3.1.9). Catalysed by glucose-6-phosphate isomerase: SDAV_00860.
* Aminofructose 6-phosphate <=> Iminoerythrose 4-phosphate. Aminofructose 6-phosphate + D-Ribose 5-phosphate <=> Iminoerythrose 4-phosphate + Sedoheptulose 7-phosphate (R06590, EC 2.2.1.1). Catalysed by transketolase: SDAV_001370, SDAV_001452.
* AMP <=> ADP. ATP + AMP <=> 2 ADP (R00127, EC 2.7.4.3). Catalysed by adenylate kinase: SDAV_00824.
* IMP <=> Xanthosine 5'-phosphate. IMP + NAD+ + H2O <=> Xanthosine 5'-phosphate + NADH + H+ (R01130, EC 1.1.1.205). Catalysed by IMP dehydrogenase: SDAV_002247.
* Xanthosine 5'-phosphate <=> Xanthine. Xanthosine 5'-phosphate + Diphosphate <=> Xanthine + 5-Phospho-alpha-D-ribose 1-diphosphate (R02142, EC 2.4.2.8). Catalysed by hypoxanthine phosphoribosyltransferase: SDAV_001791, SDAV_00731.
* Xanthosine <=> Xanthine. Xanthosine + Orthophosphate <=> Xanthine + alpha-D-Ribose 1-phosphate (R02297, EC 2.4.2.1). Catalysed by purine-nucleoside phosphorylase: SDAV_001372.
* L-Asparagine <=> L-Aspartate. ATP + L-Aspartate + Ammonia <=> AMP + Diphosphate + L-Asparagine (R00483, EC 6.3.1.1). Catalysed by aspartate--ammonia ligase: SDAV_001174.
* (S)-Lactate <=> Pyruvate. (S)-Lactate + NAD+ <=> Pyruvate + NADH + H+ (R00703, EC 1.1.1.27). Catalysed by L-lactate dehydrogenase: SDAV_001733.
* beta-D-Glucose <=> beta-D-Glucose 6-phosphate. ATP + beta-D-Glucose <=> ADP + beta-D-Glucose 6-phosphate (R01600, EC 2.7.1.2). Catalysed by glucokinase: SDAV_001101.
* Apo-[acyl-carrier protein] <=> Acyl-carrier protein. CoA + Apo-[acyl-carrier protein] <=> Adenosine 3',5'-bisphosphate + Acyl-carrier protein (R01625, EC 2.7.8.7). Catalysed by holo-[acyl-carrier protein] synthase: SDAV_001649.
* alpha-D-Glucose <=> alpha-D-Glucose 6-phosphate. ATP + alpha-D-Glucose <=> ADP + alpha-D-Glucose 6-phosphate (R01786, EC 2.7.1.2). Catalysed by glucokinase: SDAV_001101.
* 1-(5'-Phosphoribosyl)-5-amino-4-(N-succinocarboxamide)-imidazole <=> 1-(5'-Phosphoribosyl)-5-amino-4-imidazolecarboxamide. 1-(5'-Phosphoribosyl)-5-amino-4-(N-succinocarboxamide)-imidazole <=> Fumarate + 1-(5'-Phosphoribosyl)-5-amino-4-imidazolecarboxamide (R04559, EC 4.3.2.2). Catalysed by adenylosuccinate lyase: SDAV_00880.
* Sinigrin-6-phosphate + H2O <=> Allyl isothiocyanate + Sulfate + D-Glucose 6-phosphate (R13792, EC 3.2.1.86). Catalysed by 6-phospho-beta-glucosidase: SDAV_001109.

Other genes on the map:
* SDAV_001934: glycerol-3-phosphate acyltransferase PlsX [K03621; EC 2.3.1.274]
